Model Exported from COBRA Toolbox (ashi198/GSMM_internship): Fatty acid synthesis
Organism: an organism or community that the file does not name
97 reactions and 14 genes.

1. 3-hydroxyacyl-CoA dehydratase (3-hydroxyisobutyryl-CoA) (ECOAH12), EC 4.2.1.17
   2-Methylprop-2-enoyl-CoA + H2O -> (S)-3-Hydroxyisobutyryl-CoA  (cytoplasm)
   Genes: fig|6666666.1014822.peg.3243 or fig|6666666.1014822.peg.4354 or fig|6666666.1014822.peg.1771

2. 2-Methylprop-2-enoyl-CoA (2-Methylbut-2-enoyl-CoA) (ECOAH9)
   2-methylcrotonoyl-CoA(4-) + H2O <-> (2S,3S)-3-hydroxy-2-methylbutanoyl-CoA(4-)  (cytoplasm)
   Genes: fig|6666666.1014822.peg.3243 or fig|6666666.1014822.peg.4354 or fig|6666666.1014822.peg.1771

3. 3-hydroxyacyl-CoA dehydrogenase (2-Methylacetoacetyl-CoA) (HACD9), EC 1.1.1.178, 1.1.1.35
   (2S,3S)-3-hydroxy-2-methylbutanoyl-CoA(4-) + NAD+ <-> 2-methylacetoacetyl-CoA(4-) + H+ + NADH  (cytoplasm)
   Genes: (unknown gene and (fig|6666666.1014822.peg.1771 or fig|6666666.1014822.peg.4354)) or fig|6666666.1014822.peg.4354 or fig|6666666.1014822.peg.1771

4. Fatty-Acid- Coenzyme A Ligase (Tetradecanoate) (FACOAL140i)
   ATP + CoA + tetradecanoate (n-C14:0) -> AMP + Diphosphate + Tetradecanoyl-CoA (n-C14:0CoA)  (cytoplasm)
   Genes: fig|6666666.1014822.peg.1623 or fig|6666666.1014822.peg.1877 or fig|6666666.1014822.peg.2483 or fig|6666666.1014822.peg.2241

5. C160 Fatty Acid Activation (FACOAL160i)
   ATP + CoA + Hexadecanoate (n-C16:0) -> AMP + Palmitoyl-CoA (n-C16:0CoA) + Diphosphate  (cytoplasm)
   Genes: fig|6666666.1014822.peg.2483 or fig|6666666.1014822.peg.1877 or fig|6666666.1014822.peg.2241 or fig|6666666.1014822.peg.1623

6. Fatty-Acid- Coenzyme A Ligase (Hexadecenoate) (FACOAL161)
   ATP + CoA + Hexadecenoate (n-C16:1) <-> AMP + Hexadecenoyl-CoA (n-C16:1CoA) + Diphosphate  (cytoplasm)
   Genes: fig|6666666.1014822.peg.2483 or fig|6666666.1014822.peg.1877 or fig|6666666.1014822.peg.2241 or fig|6666666.1014822.peg.1623

7. C180 Fatty Acid Activation (FACOAL180i)
   ATP + CoA + octadecanoate (n-C18:0) -> AMP + Diphosphate + Stearoyl-CoA (n-C18:0CoA)  (cytoplasm)
   Genes: fig|6666666.1014822.peg.2483 or fig|6666666.1014822.peg.1877 or fig|6666666.1014822.peg.2241 or fig|6666666.1014822.peg.1623

8. C181 Fatty Acid Activation (FACOAL181i)
   ATP + CoA + octadecenoate (n-C18:1) -> AMP + Octadecenoyl-CoA (n-C18:1CoA) + Diphosphate  (cytoplasm)
   Genes: fig|6666666.1014822.peg.2241 or fig|6666666.1014822.peg.1877 or fig|6666666.1014822.peg.2483 or fig|6666666.1014822.peg.1623

9. fatty-acid--CoA ligase (ANTEISO15) (FACOALAI15)
   ATP + CoA + Fatty acid (Anteiso-C15:0) <-> fa4coa,Anteiso-C15:0 CoA Anteisopentadecanoyl-CoA + AMP + Diphosphate  (cytoplasm)
   Genes: fig|6666666.1014822.peg.1623 or fig|6666666.1014822.peg.1877 or fig|6666666.1014822.peg.2483 or fig|6666666.1014822.peg.2241

10. fatty-acid--CoA ligase (ANTEISO17) (FACOALAI17)
   ATP + CoA + Fatty acid (Anteiso-C17:0) <-> fa12coa,Anteiso-C17:0 CoA Anteisoheptadecanoyl-CoA + AMP + Diphosphate  (cytoplasm)
   Genes: fig|6666666.1014822.peg.2483 or fig|6666666.1014822.peg.1877 or fig|6666666.1014822.peg.2241 or fig|6666666.1014822.peg.1623

11. fatty-acid--CoA ligase (ISO14) (FACOALI14)
   ATP + CoA + Fatty acid (Iso-C14:0) <-> AMP + fa1coa,Iso-C14:0 CoA Isotetradecanoyl-CoA + Diphosphate  (cytoplasm)
   Genes: fig|6666666.1014822.peg.1877 or fig|6666666.1014822.peg.2483 or fig|6666666.1014822.peg.2241 or fig|6666666.1014822.peg.1623

12. fatty-acid--CoA ligase (ISO15) (FACOALI15)
   ATP + CoA + Fatty acid (Iso-C15:0) <-> AMP + fa3coa,Iso-C15:0 CoA Isopentadecanoyl-CoA + Diphosphate  (cytoplasm)
   Genes: fig|6666666.1014822.peg.1623 or fig|6666666.1014822.peg.2241 or fig|6666666.1014822.peg.2483 or fig|6666666.1014822.peg.1877

13. fatty-acid--CoA ligase (ISO16) (FACOALI16)
   ATP + CoA + Fatty acid (iso-C16:0) <-> AMP + fa6coa,Iso-C16:0 CoA Isohexadecanoyl-CoA + Diphosphate  (cytoplasm)
   Genes: fig|6666666.1014822.peg.1623 or fig|6666666.1014822.peg.2241 or fig|6666666.1014822.peg.1877 or fig|6666666.1014822.peg.2483

14. fatty-acid--CoA ligase (ISO17) (FACOALI17)
   ATP + CoA + Fatty acid (Iso-C17:0) <-> AMP + fa11coa, Iso-C17:0 CoA Isoheptadecanoyl-CoA + Diphosphate  (cytoplasm)
   Genes: fig|6666666.1014822.peg.1623 or fig|6666666.1014822.peg.2241 or fig|6666666.1014822.peg.1877 or fig|6666666.1014822.peg.2483

15. 3-hydroxyacyl-CoA dehydrogenase (acetoacetyl-CoA) (HACD1), EC 1.1.1.35
   Acetoacetyl-CoA + H+ + NADH <-> (S)-3-hydroxybutanoyl-CoA(4-) + NAD+  (cytoplasm)
   Genes: ((fig|6666666.1014822.peg.4354 or fig|6666666.1014822.peg.1771) and unknown gene) or fig|6666666.1014822.peg.4354 or fig|6666666.1014822.peg.1771

16. 3-hydroxyacyl-CoA dehydratase (3-hydroxybutanoyl-CoA) (ECOAH1), EC 4.2.1.150, 4.2.1.17, 4.2.1.55
   (S)-3-hydroxybutanoyl-CoA(4-) <-> crotonoyl-CoA(4-) + H2O  (cytoplasm)
   Genes: fig|6666666.1014822.peg.1771 or fig|6666666.1014822.peg.4354 or fig|6666666.1014822.peg.3243

17. 3-hydroxyacyl-CoA dehydrogenase (3-oxohexanoyl-CoA) (HACD2), EC 1.1.1.211, 1.1.1.35
   3-Oxohexanoyl-CoA + H+ + NADH <-> (S)-3-Hydroxyhexanoyl-CoA + NAD+  (cytoplasm)
   Genes: (unknown gene and (fig|6666666.1014822.peg.1771 or fig|6666666.1014822.peg.4354)) or fig|6666666.1014822.peg.4354 or fig|6666666.1014822.peg.1771

18. 3-hydroxyacyl-CoA dehydrogenase (3-oxooctanoyl-CoA) (HACD3), EC 1.1.1.211, 1.1.1.35
   3-Oxooctanoyl-CoA + H+ + NADH <-> (S)-3-Hydroxyoctanoyl-CoA + NAD+  (cytoplasm)
   Genes: (unknown gene and (fig|6666666.1014822.peg.4354 or fig|6666666.1014822.peg.1771)) or fig|6666666.1014822.peg.4354 or fig|6666666.1014822.peg.1771

19. 3-hydroxyacyl-CoA dehydratase (3-hydroxyoctanoyl-CoA) (ECOAH3), EC 4.2.1.17, 4.2.1.74
   (S)-3-Hydroxyoctanoyl-CoA <-> H2O + trans-Oct-2-enoyl-CoA  (cytoplasm)
   Genes: fig|6666666.1014822.peg.3243 or fig|6666666.1014822.peg.4354 or fig|6666666.1014822.peg.1771

20. 3-hydroxyacyl-CoA dehydrogenase (3-oxodecanoyl-CoA) (HACD4), EC 1.1.1.211, 1.1.1.35
   3-Oxodecanoyl-CoA + H+ + NADH <-> (S)-3-Hydroxydecanoyl-CoA + NAD+  (cytoplasm)
   Genes: (unknown gene and (fig|6666666.1014822.peg.1771 or fig|6666666.1014822.peg.4354)) or fig|6666666.1014822.peg.4354 or fig|6666666.1014822.peg.1771

21. 3-hydroxyacyl-CoA dehydratase (3-hydroxydecanoyl-CoA) (ECOAH4), EC 4.2.1.17, 4.2.1.74
   (S)-3-Hydroxydecanoyl-CoA <-> trans-Dec-2-enoyl-CoA + H2O  (cytoplasm)
   Genes: fig|6666666.1014822.peg.4354 or fig|6666666.1014822.peg.3243 or fig|6666666.1014822.peg.1771

22. 3-hydroxyacyl-CoA dehydrogenase (3-oxododecanoyl-CoA) (HACD5), EC 1.1.1.211, 1.1.1.35
   3-Oxododecanoyl-CoA + H+ + NADH <-> (S)-3-Hydroxydodecanoyl-CoA + NAD+  (cytoplasm)
   Genes: (unknown gene and (fig|6666666.1014822.peg.1771 or fig|6666666.1014822.peg.4354)) or fig|6666666.1014822.peg.1771 or fig|6666666.1014822.peg.4354

23. 3-hydroxyacyl-CoA dehydratase (3-hydroxydodecanoyl-CoA) (ECOAH5), EC 4.2.1.17, 4.2.1.74
   (S)-3-Hydroxydodecanoyl-CoA <-> trans-Dodec-2-enoyl-CoA + H2O  (cytoplasm)
   Genes: fig|6666666.1014822.peg.1771 or fig|6666666.1014822.peg.4354 or fig|6666666.1014822.peg.3243

24. 3-hydroxyacyl-CoA dehydrogenase (3-oxotetradecanoyl-CoA) (HACD6), EC 1.1.1.211, 1.1.1.35
   3-Oxotetradecanoyl-CoA + H+ + NADH <-> (S)-3-Hydroxytetradecanoyl-CoA + NAD+  (cytoplasm)
   Genes: (unknown gene and (fig|6666666.1014822.peg.1771 or fig|6666666.1014822.peg.4354)) or fig|6666666.1014822.peg.4354 or fig|6666666.1014822.peg.1771

25. 3-hydroxyacyl-CoA dehydratase (3-hydroxytetradecanoyl-CoA) (ECOAH6), EC 4.2.1.17, 4.2.1.74
   (S)-3-Hydroxytetradecanoyl-CoA <-> H2O + trans-Tetradec-2-enoyl-CoA  (cytoplasm)
   Genes: fig|6666666.1014822.peg.1771 or fig|6666666.1014822.peg.4354 or fig|6666666.1014822.peg.3243

26. 3-hydroxyacyl-CoA dehydrogenase (3-oxohexadecanoyl-CoA) (HACD7), EC 1.1.1.211, 1.1.1.35
   3-oxopalmitoyl-CoA(4-) + H+ + NADH <-> (S)-3-Hydroxyhexadecanoyl-CoA + NAD+  (cytoplasm)
   Genes: (unknown gene and (fig|6666666.1014822.peg.1771 or fig|6666666.1014822.peg.4354)) or fig|6666666.1014822.peg.4354 or fig|6666666.1014822.peg.1771

27. 3-hydroxyacyl-CoA dehydratase (3-hydroxyhexadecanoyl-CoA) (ECOAH7), EC 4.2.1.17, 4.2.1.74
   (S)-3-Hydroxyhexadecanoyl-CoA <-> H2O + trans-Hexadec-2-enoyl-CoA  (cytoplasm)
   Genes: fig|6666666.1014822.peg.1771 or fig|6666666.1014822.peg.3243 or fig|6666666.1014822.peg.4354

28. 3-hydroxyadipyl-CoA dehydrogenase (NADH) (HADPCOADH3), EC 1.1.1.157, 1.1.1.35
   (3S)-3-Hydroxyadipyl-CoA + NAD+ -> H+ + NADH + 3-Oxoadipyl-CoA  (cytoplasm)
   Genes: (unknown gene and (fig|6666666.1014822.peg.4354 or fig|6666666.1014822.peg.1771)) or fig|6666666.1014822.peg.4354 or fig|6666666.1014822.peg.1771

29. Palmitoyl Coenzyme A Hydrolase (RE0578C)
   docosanoylcoa + H2O <-> CoA + Behenic acid + H+  (cytoplasm)
   Genes: fig|6666666.1014822.peg.3625

30. Palmitoyl Coenzyme A Hydrolase (RE0579C)
   H2O + tetracosanoyl-CoA (n-C24:0CoA) <-> CoA + H+ + lignocerate  (cytoplasm)
   Genes: fig|6666666.1014822.peg.3625

31. RE3237 (RE3237C)
   H2O + nervonyl coenzyme A <-> CoA + H+ + nervonate  (cytoplasm)
   Genes: fig|6666666.1014822.peg.3625

32. RE3238 (RE3238C)
   11-cis-eicosenoyl-CoA + H2O <-> Eicosenoic acid + CoA + H+  (cytoplasm)
   Genes: fig|6666666.1014822.peg.3625

33. RE3239 (RE3239C)
   cis-13-docosenoyl-CoA + H2O <-> CoA + docosenoic acid (C22:1) + H+  (cytoplasm)
   Genes: fig|6666666.1014822.peg.3625

34. 10-methyl-3-hydroxy-dodecanoyl-ACP hydro-lyase (3HAD10M12)
   10-methyl-3-hydroxy-dodecanoyl-ACP -> 10-methyl-trans-dodec-2-enoyl-ACP + H2O  (cytoplasm)

35. 10mtddec2eACP[c][e]:nad[c]P+ oxidoreductase (A-specific) (EAR10M12)
   10-methyl-trans-dodec-2-enoyl-ACP + H+ + NADPH -> 10-methyl-dodecanoyl-ACP + NADP+  (cytoplasm)

36. 10-methyl-dodecanoyl-ACPmalonyl-[acyl-carrier-protein] C-acyltransferase (decarboxylating) (3OAS10M12)
   10-methyl-dodecanoyl-ACP + H+ + Malonyl-[acyl-carrier protein] -> 12-methyl-3-oxo-tetra-decanoyl-ACP + acyl carrier protein + CO2  (cytoplasm)
   Genes: fig|6666666.1014822.peg.2614 and (fig|6666666.1014822.peg.2610 or fig|6666666.1014822.peg.1874)

37. 12-methyl-3-oxo-tetra-decanoyl-ACPNADP+ oxidoreductase (3OAR12M14)
   12-methyl-3-oxo-tetra-decanoyl-ACP + H+ + NADPH <-> 12-methyl-3-hydroxy-tetra-decanoyl-ACP + NADP+  (cytoplasm)

38. 12-methyl-3-hydroxy-tetra-decanoyl-ACP hydro-lyase (3HAD12M14)
   12-methyl-3-hydroxy-tetra-decanoyl-ACP -> 12-methyl-trans-tetra-dec-2-enoyl-ACP + H2O  (cytoplasm)

39. 12-methyl-trans-tetra-dec-2-enoyl-ACPNAD+ oxidoreductase (A-specific) (EAR12M14x)
   12-methyl-trans-tetra-dec-2-enoyl-ACP + H+ + NADH -> 12-methyl-tetra-decanoyl-ACP + NAD+  (cytoplasm)

40. 12-methyl-tetra-decanoyl-ACPmalonyl-[acyl-carrier-protein] C-acyltransferase (decarboxylating) (3OAS12M14)
   12-methyl-tetra-decanoyl-ACP + H+ + Malonyl-[acyl-carrier protein] -> 14-methyl-3-oxo-hexa-decanoyl-ACP + acyl carrier protein + CO2  (cytoplasm)
   Genes: ((fig|6666666.1014822.peg.1874 or fig|6666666.1014822.peg.2610) and fig) or 6666666.1014822.peg.2614

41. 14-methyl-3-oxo-hexa-decanoyl-ACPNADP+ oxidoreductase (3OAR14M16)
   14-methyl-3-oxo-hexa-decanoyl-ACP + H+ + NADPH <-> 14-methyl-3-hydroxy-hexa-decanoyl-ACP + NADP+  (cytoplasm)

42. 14-methyl-3-hydroxy-hexa-decanoyl-ACP hydro-lyase (3HAD14M16)
   14-methyl-3-hydroxy-hexa-decanoyl-ACP -> 14-methyl-trans-hexa-dec-2-enoyl-ACP + H2O  (cytoplasm)

43. 14mtpalm2eACP[c][e]:nad[c]P+ oxidoreductase (A-specific) (EAR14M16)
   14-methyl-trans-hexa-dec-2-enoyl-ACP + H+ + NADPH -> 14-methyl-hexa-decanoyl-ACP + NADP+  (cytoplasm)

44. Fatty-acyl-ACP synthase (n-C14:0ACP), reversed (FAS140ACPrev)
   acyl carrier protein + CO2 + H2O + Myristoyl-ACP (n-C14:0ACP) + 2 NADP+ -> Dodecanoyl-ACP (n-C12:0ACP) + 3 H+ + Malonyl-[acyl-carrier protein] + 2 NADPH  (cytoplasm)

45. 3-oxoacyl-[acyl-carrier-protein] synthase (n-C14:0) (3OAS140), EC 2.3.1.86
   Dodecanoyl-ACP (n-C12:0ACP) + H+ + Malonyl-[acyl-carrier protein] -> 3-Oxotetradecanoyl-[acyl-carrier protein] + acyl carrier protein + CO2  (cytoplasm)
   Genes: ((fig|6666666.1014822.peg.1874 or fig|6666666.1014822.peg.2610) and fig) or 6666666.1014822.peg.2614 or fig|6666666.1014822.peg.2501

46. 3-oxoacyl-[acyl-carrier-protein] reductase (n-C14:0) (3OAR140), EC 1.1.1.100, 2.3.1.-, 2.3.1.85
   3-Oxotetradecanoyl-[acyl-carrier protein] + H+ + NADPH <-> (R)-3-Hydroxytetradecanoyl-[acyl-carrier protein] + NADP+  (cytoplasm)

47. 3-oxoacyl-[acyl-carrier-protein] synthase (n-C10:0) (3OAS100), EC 2.3.1.86
   H+ + Malonyl-[acyl-carrier protein] + Octanoyl-ACP (n-C8:0ACP) -> 3-Oxodecanoyl-[acyl-carrier protein] + acyl carrier protein + CO2  (cytoplasm)
   Genes: (fig|6666666.1014822.peg.2614 and (fig|6666666.1014822.peg.2610 or fig|6666666.1014822.peg.1874)) or fig|6666666.1014822.peg.2501

48. 10-methyl-undecanoyl-ACPmalonyl-[acyl-carrier-protein] C-acyltransferase (decarboxylating) (3OAS10M11)
   10-methyl-undecanoyl-ACP + H+ + Malonyl-[acyl-carrier protein] -> 12-methyl-3-oxo-tridecanoyl-ACP + acyl carrier protein + CO2  (cytoplasm)
   Genes: ((fig|6666666.1014822.peg.2610 or fig|6666666.1014822.peg.1874) and fig) or 6666666.1014822.peg.2614

49. 11-methyl-dodecanoyl-ACPmalonyl-[acyl-carrier-protein] C-acyltransferase (decarboxylating) (3OAS11M12)
   11-methyl-dodecanoyl-ACP + H+ + Malonyl-[acyl-carrier protein] -> 13-methyl-3-oxo-tetra-decanoyl-ACP + acyl carrier protein + CO2  (cytoplasm)
   Genes: ((fig|6666666.1014822.peg.2610 or fig|6666666.1014822.peg.1874) and fig) or 6666666.1014822.peg.2614

50. 13-methyl-3-oxo-tetra-decanoyl-ACPNADP+ oxidoreductase (3OAR13M14)
   13-methyl-3-oxo-tetra-decanoyl-ACP + H+ + NADPH <-> 13-methyl-3-hydroxy-tetra-decanoyl-ACP + NADP+  (cytoplasm)

51. 13-methyl-3-hydroxy-tetra-decanoyl-ACP hydro-lyase (3HAD13M14)
   13-methyl-3-hydroxy-tetra-decanoyl-ACP -> 13-methyl-trans-tetra-dec-2-enoyl-ACP + H2O  (cytoplasm)

52. 13-methyl-trans-tetra-dec-2-enoyl-ACPNAD+ oxidoreductase (A-specific) (EAR13M14x)
   13-methyl-trans-tetra-dec-2-enoyl-ACP + H+ + NADH -> 13-methyl-tetra-decanoyl-ACP + NAD+  (cytoplasm)

53. 13-methyl-tetra-decanoyl-ACPmalonyl-[acyl-carrier-protein] C-acyltransferase (decarboxylating) (3OAS13M14)
   13-methyl-tetra-decanoyl-ACP + H+ + Malonyl-[acyl-carrier protein] -> 15-methyl-3-oxo-hexa-decanoyl-ACP + acyl carrier protein + CO2  (cytoplasm)
   Genes: fig|6666666.1014822.peg.2614 and (fig|6666666.1014822.peg.1874 or fig|6666666.1014822.peg.2610)

54. 15-methyl-3-oxo-hexa-decanoyl-ACPNADP+ oxidoreductase (3OAR15M16)
   15-methyl-3-oxo-hexa-decanoyl-ACP + H+ + NADPH <-> 15-methyl-3-hydroxy-hexa-decanoyl-ACP + NADP+  (cytoplasm)

55. 15-methyl-3-hydroxy-hexa-decanoyl-ACP hydro-lyase (3HAD15M16)
   15-methyl-3-hydroxy-hexa-decanoyl-ACP -> 15-methyl-trans-hexa-dec-2-enoyl-ACP + H2O  (cytoplasm)

56. 15-methyl-trans-hexa-dec-2-enoyl-ACPNAD+ oxidoreductase (A-specific) (EAR15M16x)
   15-methyl-trans-hexa-dec-2-enoyl-ACP + H+ + NADH -> 15-methyl-hexa-decanoyl-ACP + NAD+  (cytoplasm)

57. 3-oxoacyl-[acyl-carrier-protein] synthase (n-C12:0) (3OAS120), EC 2.3.1.86
   Decanoyl-ACP (n-C10:0ACP) + H+ + Malonyl-[acyl-carrier protein] -> 3-Oxododecanoyl-[acyl-carrier protein] + acyl carrier protein + CO2  (cytoplasm)
   Genes: (fig|6666666.1014822.peg.2614 and (fig|6666666.1014822.peg.2610 or fig|6666666.1014822.peg.1874)) or fig|6666666.1014822.peg.2501

58. 12-methyl-tridecanoyl-ACPmalonyl-[acyl-carrier-protein] C-acyltransferase (decarboxylating) (3OAS12M13)
   12-methyl-tridecanoyl-ACP + H+ + Malonyl-[acyl-carrier protein] -> 14-methyl-3-oxo-pentadecanoyl-ACP + acyl carrier protein + CO2  (cytoplasm)
   Genes: fig|6666666.1014822.peg.2614 and (fig|6666666.1014822.peg.2610 or fig|6666666.1014822.peg.1874)

59. 3-oxoacyl-[acyl-carrier-protein] synthase (n-C16:0) (3OAS160), EC 2.3.1.86
   H+ + Malonyl-[acyl-carrier protein] + Myristoyl-ACP (n-C14:0ACP) -> 3-Oxohexadecanoyl-[acyl-carrier protein] + acyl carrier protein + CO2  (cytoplasm)
   Genes: (fig|6666666.1014822.peg.2614 and (fig|6666666.1014822.peg.2610 or fig|6666666.1014822.peg.1874)) or fig|6666666.1014822.peg.2501

60. 3-oxoacyl-[acyl-carrier-protein] synthase (n-C18:0) (3OAS180), EC 2.3.1.41
   H+ + Malonyl-[acyl-carrier protein] + Palmitoyl-ACP (n-C16:0ACP) -> 3-Oxooctadecanoyl-[acyl-carrier protein] + acyl carrier protein + CO2  (cytoplasm)
   Genes: ((fig|6666666.1014822.peg.2610 or fig|6666666.1014822.peg.1874) and fig) or 6666666.1014822.peg.2614

61. 2-methylpropionyl-ACPmalonyl-[acyl-carrier-protein] C-acyltransferase (decarboxylating) (3OAS2M3)
   2-methylpropionyl-ACP,isobutyryl-ACP + H+ + Malonyl-[acyl-carrier protein] -> 4-methyl-3-oxo-pentanoyl-ACP + acyl carrier protein + CO2  (cytoplasm)
   Genes: fig|6666666.1014822.peg.2614 and (fig|6666666.1014822.peg.2610 or fig|6666666.1014822.peg.1874)

62. 3-methylbutanoyl-ACPmalonyl-[acyl-carrier-protein] C-acyltransferase (decarboxylating) (3OAS3M4)
   3-methylbutanoyl-ACP,isovaleryl-ACP + H+ + Malonyl-[acyl-carrier protein] -> 5-methyl-3-oxo-hexanoyl-ACP + acyl carrier protein + CO2  (cytoplasm)
   Genes: ((fig|6666666.1014822.peg.1874 or fig|6666666.1014822.peg.2610) and fig) or 6666666.1014822.peg.2614

63. 5-methyl-3-oxo-hexanoyl-ACPNADP+ oxidoreductase (3OAR5M6)
   5-methyl-3-oxo-hexanoyl-ACP + H+ + NADPH <-> 5-methyl-3-hydroxy-hexanoyl-ACP + NADP+  (cytoplasm)

64. 5-methyl-3-hydroxy-hexanoyl-ACP hydro-lyase (3HAD5M6)
   5-methyl-3-hydroxy-hexanoyl-ACP -> 5-methyl-trans-hex-2-enoyl-ACP + H2O  (cytoplasm)

65. 5mthex2eACP[c][e]:nad[c]P+ oxidoreductase (A-specific) (EAR5M6)
   5-methyl-trans-hex-2-enoyl-ACP + H+ + NADPH -> 5-methyl-hexanoyl-ACP + NADP+  (cytoplasm)

66. 5-methyl-hexanoyl-ACPmalonyl-[acyl-carrier-protein] C-acyltransferase (decarboxylating) (3OAS5M6)
   5-methyl-hexanoyl-ACP + H+ + Malonyl-[acyl-carrier protein] -> 7-methyl-3-oxo-octanoyl-ACP + acyl carrier protein + CO2  (cytoplasm)
   Genes: ((fig|6666666.1014822.peg.2610 or fig|6666666.1014822.peg.1874) and fig) or 6666666.1014822.peg.2614

67. 7-methyl-3-oxo-octanoyl-ACPNADP+ oxidoreductase (3OAR7M8)
   7-methyl-3-oxo-octanoyl-ACP + H+ + NADPH <-> 7-methyl-3-hydroxy-octanoyl-ACP + NADP+  (cytoplasm)

68. 7-methyl-3-hydroxy-octanoyl-ACP hydro-lyase (3HAD7M8)
   7-methyl-3-hydroxy-octanoyl-ACP -> 7-methyl-trans-oct-2-enoyl-ACP + H2O  (cytoplasm)

69. 7mtoct2eACP[c][e]:nad[c]P+ oxidoreductase (A-specific) (EAR7M8)
   7-methyl-trans-oct-2-enoyl-ACP + H+ + NADPH -> 7-methyl-octanoyl-ACP + NADP+  (cytoplasm)

70. 7-methyl-octanoyl-ACPmalonyl-[acyl-carrier-protein] C-acyltransferase (decarboxylating) (3OAS7M8)
   7-methyl-octanoyl-ACP + H+ + Malonyl-[acyl-carrier protein] -> 9-methyl-3-oxo-decanoyl-ACP + acyl carrier protein + CO2  (cytoplasm)
   Genes: fig|6666666.1014822.peg.2614 and (fig|6666666.1014822.peg.2610 or fig|6666666.1014822.peg.1874)

71. 9-methyl-3-oxo-decanoyl-ACPNADP+ oxidoreductase (3OAR9M10)
   9-methyl-3-oxo-decanoyl-ACP + H+ + NADPH <-> 9-methyl-3-hydroxy-decanoyl-ACP + NADP+  (cytoplasm)

72. 9-methyl-3-hydroxy-decanoyl-ACP hydro-lyase (3HAD9M10)
   9-methyl-3-hydroxy-decanoyl-ACP -> 9-methyl-trans-dec-2-enoyl-ACP + H2O  (cytoplasm)

73. 9-methyl-trans-dec-2-enoyl-ACPNAD+ oxidoreductase (A-specific) (EAR9M10x)
   9-methyl-trans-dec-2-enoyl-ACP + H+ + NADH -> 9-methyl-decanoyl-ACP + NAD+  (cytoplasm)

74. 9-methyl-decanoyl-ACPmalonyl-[acyl-carrier-protein] C-acyltransferase (decarboxylating) (3OAS9M10)
   9-methyl-decanoyl-ACP + H+ + Malonyl-[acyl-carrier protein] -> 11-methyl-3-oxo-dodecanoyl-ACP + acyl carrier protein + CO2  (cytoplasm)
   Genes: fig|6666666.1014822.peg.2614 and (fig|6666666.1014822.peg.2610 or fig|6666666.1014822.peg.1874)

75. 11-methyl-3-oxo-dodecanoyl-ACPNADP+ oxidoreductase (3OAR11M12)
   11-methyl-3-oxo-dodecanoyl-ACP + H+ + NADPH <-> 11-methyl-3-hydroxy-dodecanoyl-ACP + NADP+  (cytoplasm)

76. 11-methyl-3-hydroxy-dodecanoyl-ACP hydro-lyase (3HAD11M12)
   11-methyl-3-hydroxy-dodecanoyl-ACP -> 11-methyl-trans-dodec-2-enoyl-ACP + H2O  (cytoplasm)

77. 11-methyl-trans-dodec-2-enoyl-ACPNAD+ oxidoreductase (A-specific) (EAR11M12x)
   11-methyl-trans-dodec-2-enoyl-ACP + H+ + NADH -> 11-methyl-dodecanoyl-ACP + NAD+  (cytoplasm)

78. 4-methyl-3-oxo-hexanoyl-ACPmalonyl-[acyl-carrier-protein] C-acyltransferase (decarboxylating) (3OAS4M3O6)
   2-methylbutanoyl-ACP,2-methylbutyryl-ACP + H+ + Malonyl-[acyl-carrier protein] -> 4-methyl-3-oxo-hexanoyl-ACP + acyl carrier protein + CO2  (cytoplasm)
   Genes: ((fig|6666666.1014822.peg.2610 or fig|6666666.1014822.peg.1874) and fig) or 6666666.1014822.peg.2614

79. 4-methyl-3-oxo-hexanoyl-ACPNADP+ oxidoreductase (3OAR4M6)
   4-methyl-3-oxo-hexanoyl-ACP + H+ + NADPH <-> 4-methyl-3-hydroxy-hexanoyl-ACP + NADP+  (cytoplasm)

80. 4-methyl-3-hydroxy-hexanoyl-ACP hydro-lyase (3HAD4M6)
   4-methyl-3-hydroxy-hexanoyl-ACP -> 4-methyl-trans-hex-2-enoyl-ACP + H2O  (cytoplasm)

81. 4mthex2eACP[c][e]:nad[c]P+ oxidoreductase (A-specific) (EAR4M6)
   4-methyl-trans-hex-2-enoyl-ACP + H+ + NADPH -> 4-methyl-hexanoyl-ACP + NADP+  (cytoplasm)

82. 4-methyl-hexanoyl-ACPmalonyl-[acyl-carrier-protein] C-acyltransferase (decarboxylating) (3OAS4M6)
   4-methyl-hexanoyl-ACP + H+ + Malonyl-[acyl-carrier protein] -> 6-methyl-3-oxo-octanoyl-ACP + acyl carrier protein + CO2  (cytoplasm)
   Genes: fig|6666666.1014822.peg.2614 and (fig|6666666.1014822.peg.2610 or fig|6666666.1014822.peg.1874)

83. 6-methyl-3-oxo-octanoyl-ACPNADP+ oxidoreductase (3OAR6M8)
   6-methyl-3-oxo-octanoyl-ACP + H+ + NADPH <-> 6-methyl-3-hydroxy-octanoyl-ACP + NADP+  (cytoplasm)

84. 6-methyl-3-hydroxy-octanoyl-ACP hydro-lyase (3HAD6M8)
   6-methyl-3-hydroxy-octanoyl-ACP -> 6-methyl-trans-oct-2-enoyl-ACP + H2O  (cytoplasm)

85. 6-methyl-trans-oct-2-enoyl-ACPNAD+ oxidoreductase (A-specific) (EAR6M8x)
   6-methyl-trans-oct-2-enoyl-ACP + H+ + NADH -> 6-methyl-octanoyl-ACP + NAD+  (cytoplasm)

86. 6-methyl-octanoyl-ACPmalonyl-[acyl-carrier-protein] C-acyltransferase (decarboxylating) (3OAS6M8)
   6-methyl-octanoyl-ACP + H+ + Malonyl-[acyl-carrier protein] -> 8-methyl-3-oxo-decanoyl-ACP + acyl carrier protein + CO2  (cytoplasm)
   Genes: fig|6666666.1014822.peg.2614 and (fig|6666666.1014822.peg.1874 or fig|6666666.1014822.peg.2610)

87. 8-methyl-3-oxo-decanoyl-ACPNADP+ oxidoreductase (3OAR8M10)
   8-methyl-3-oxo-decanoyl-ACP + H+ + NADPH <-> 8-methyl-3-hydroxy-decanoyl-ACP + NADP+  (cytoplasm)

88. 8-methyl-3-hydroxy-decanoyl-ACP hydro-lyase (3HAD8M10)
   8-methyl-3-hydroxy-decanoyl-ACP -> 8-methyl-trans-dec-2-enoyl-ACP + H2O  (cytoplasm)

89. 8-methyl-trans-dec-2-enoyl-ACPNAD+ oxidoreductase (A-specific) (EAR8M10x)
   8-methyl-trans-dec-2-enoyl-ACP + H+ + NADH -> 8-methyl-decanoyl-ACP + NAD+  (cytoplasm)

90. 8-methyl-decanoyl-ACPmalonyl-[acyl-carrier-protein] C-acyltransferase (decarboxylating) (3OAS8M10)
   8-methyl-decanoyl-ACP + H+ + Malonyl-[acyl-carrier protein] -> 10-methyl-3-oxo-dodecanoyl-ACP + acyl carrier protein + CO2  (cytoplasm)
   Genes: ((fig|6666666.1014822.peg.1874 or fig|6666666.1014822.peg.2610) and fig) or 6666666.1014822.peg.2614

91. 10-methyl-3-oxo-dodecanoyl-ACPNADP+ oxidoreductase (3OAR10M12)
   10-methyl-3-oxo-dodecanoyl-ACP + H+ + NADPH <-> 10-methyl-3-hydroxy-dodecanoyl-ACP + NADP+  (cytoplasm)

92. 4-methyl-pentanoyl-ACPmalonyl-[acyl-carrier-protein] C-acyltransferase (decarboxylating) (3OAS4M5)
   4-methyl-pentanoyl-ACP + H+ + Malonyl-[acyl-carrier protein] -> 6-methyl-3-oxo-heptanoyl-ACP + acyl carrier protein + CO2  (cytoplasm)
   Genes: fig|6666666.1014822.peg.2614 and (fig|6666666.1014822.peg.1874 or fig|6666666.1014822.peg.2610)

93. 3-oxoacyl-[acyl-carrier-protein] synthase (n-C6:0) (3OAS60), EC 2.3.1.86
   Butyryl-ACP (n-C4:0ACP) + H+ + Malonyl-[acyl-carrier protein] -> 3-Oxohexanoyl-[acyl-carrier protein] + acyl carrier protein + CO2  (cytoplasm)
   Genes: ((fig|6666666.1014822.peg.1874 or fig|6666666.1014822.peg.2610) and fig) or 6666666.1014822.peg.2614 or fig|6666666.1014822.peg.2501

94. 6-methyl-heptanoyl-ACPmalonyl-[acyl-carrier-protein] C-acyltransferase (decarboxylating) (3OAS6M7)
   6-methyl-heptanoyl-ACP + H+ + Malonyl-[acyl-carrier protein] -> 8-methyl-3-oxo-nonanoyl-ACP + acyl carrier protein + CO2  (cytoplasm)
   Genes: fig|6666666.1014822.peg.2614 and (fig|6666666.1014822.peg.2610 or fig|6666666.1014822.peg.1874)

95. 3-oxoacyl-[acyl-carrier-protein] synthase (n-C8:0) (3OAS80), EC 2.3.1.86
   H+ + Hexanoyl-ACP (n-C6:0ACP) + Malonyl-[acyl-carrier protein] -> 3-Oxooctanoyl-[acyl-carrier protein] + acyl carrier protein + CO2  (cytoplasm)
   Genes: (fig|6666666.1014822.peg.2614 and (fig|6666666.1014822.peg.2610 or fig|6666666.1014822.peg.1874)) or fig|6666666.1014822.peg.2501

96. 8-methyl-nonanoyl-ACPmalonyl-[acyl-carrier-protein] C-acyltransferase (decarboxylating) (3OAS8M9)
   8-methyl-nonanoyl-ACP + H+ + Malonyl-[acyl-carrier protein] -> 10-methyl-3-oxo-undecanoyl-ACP + acyl carrier protein + CO2  (cytoplasm)
   Genes: ((fig|6666666.1014822.peg.2610 or fig|6666666.1014822.peg.1874) and fig) or 6666666.1014822.peg.2614

97. beta-ketoacyl-ACP synthase (KAS14), EC 2.3.1.-, 2.3.1.179, 2.3.1.180
   Acetyl-ACP + H+ + Malonyl-[acyl-carrier protein] -> acyl carrier protein + Acetoacetyl-ACP + CO2  (cytoplasm)
   Genes: ((fig|6666666.1014822.peg.1874 or fig|6666666.1014822.peg.2610) and fig) or 6666666.1014822.peg.2614 or fig|6666666.1014822.peg.2501